Methane metabolism in Rhodococcus jostii RHA1
Subsystem of KBase model GCF_000014565.1, a genome-scale metabolic model of Rhodococcus jostii RHA1. It holds 4 reactions and 5 genes.
The model file names no subsystems; reactions are grouped by the subsystem or pathway that their identifiers have in BiGG, VMH, KEGG or MetaCyc, so a group may be only a fragment of its pathway.

- D-arabino-6-Phospho-hex-3-ulose <-> D-fructose-6-phosphate in the cytosol. D-arabino-hex-3-ulose-6-phosphate isomerase (EC 5.3.1.27), encoded by RHA1_RS02415 and RHA1_RS44325.
- ATP + D-fructose-6-phosphate <-> ADP + H+ + D-fructose-1,6-bisphosphate in the cytosol. ATP:D-fructose-6-phosphate 1-phosphotransferase (EC 2.7.1.11), encoded by RHA1_RS31690.
- H2O + D-fructose-1,6-bisphosphate -> Phosphate + D-fructose-6-phosphate in the cytosol. D-Fructose-1,6-bisphosphate 1-phosphohydrolase (EC 3.1.3.11), encoded by RHA1_RS28640.
- D-fructose-1,6-bisphosphate <-> Glycerone-phosphate + Glyceraldehyde3-phosphate in the cytosol. D-fructose-1,6-bisphosphate D-glyceraldehyde-3-phosphate-lyase (glycerone-phosphate-forming) (EC 4.1.2.13), encoded by RHA1_RS27000.